A KEGG organism pathway
Organism: Xanthomonas tesorieronis (Prokaryotes > Bacteria > other Gammaproteobacteria > Xanthomonas)
The steps and any description are KEGG's general ones. This genome's genes are matched to them by orthology.
Only part of this genome's gene assignments is listed here. (part 2 of 2)

[Further reactions]
- Glycine <=> L-Serine. 5,10-Methylenetetrahydrofolate + Glycine + H2O <=> Tetrahydrofolate + L-Serine (R00945, EC 2.1.2.1). Catalysed by glycine hydroxymethyltransferase: glyA (AB3X08_18240).
- Glycine <=> Ammonia. Glycine + Tetrahydrofolate + NAD+ <=> 5,10-Methylenetetrahydrofolate + Ammonia + CO2 + NADH + H+ (R01221, EC 1.4.1.27). Catalysed by glycine cleavage system P protein (glycine dehydrogenase): gcvP (AB3X08_15730); dihydrolipoyl dehydrogenase: lpdA (AB3X08_09945), lpdA (AB3X08_18975); glycine cleavage system T protein (aminomethyltransferase): gcvT (AB3X08_06655); glycine cleavage system H protein: gcvH (AB3X08_06660).
- Demethylmenaquinol <=> Menaquinol. Demethylmenaquinol + S-Adenosyl-L-methionine <=> Menaquinol + S-Adenosyl-L-homocysteine (R09736, EC 2.1.1.163). Catalysed by demethylmenaquinone methyltransferase / 2-methoxy-6-polyprenyl-1,4-benzoquinol methylase: ubiE.
- D-Fructose 6-phosphate <=> D-Mannose 6-phosphate. D-Mannose 6-phosphate <=> D-Fructose 6-phosphate (R00772, EC 5.3.1.8). Catalysed by mannose-1-phosphate guanylyltransferase / mannose-6-phosphate isomerase: AB3X08_18580.
- D-Mannose 1-phosphate <=> GDP-mannose. GTP + D-Mannose 1-phosphate <=> Diphosphate + GDP-mannose (R00885, EC 2.7.7.13). Catalysed by mannose-1-phosphate guanylyltransferase / mannose-6-phosphate isomerase: AB3X08_18580.
- Indoleglycerol phosphate <=> Indole. Indoleglycerol phosphate <=> Indole + D-Glyceraldehyde 3-phosphate (R02340, EC 4.2.1.20). Catalysed by tryptophan synthase alpha chain: trpA.
- L-Methionine <=> S-Adenosyl-L-methionine. Orthophosphate + Diphosphate + S-Adenosyl-L-methionine <=> ATP + L-Methionine + H2O (R00177, EC 2.5.1.6). Catalysed by S-adenosylmethionine synthetase: metK (AB3X08_17880).
- (2S,4S)-4-Hydroxy-2,3,4,5-tetrahydrodipicolinate <=> 2,3,4,5-Tetrahydrodipicolinate. 2,3,4,5-Tetrahydrodipicolinate + NAD+ + H2O <=> (2S,4S)-4-Hydroxy-2,3,4,5-tetrahydrodipicolinate + NADH + H+ (R04198, EC 1.17.1.8). Catalysed by 4-hydroxy-tetrahydrodipicolinate reductase: dapB (AB3X08_11895).
- (2S,4S)-4-Hydroxy-2,3,4,5-tetrahydrodipicolinate <=> 2,3,4,5-Tetrahydrodipicolinate. 2,3,4,5-Tetrahydrodipicolinate + NADP+ + H2O <=> (2S,4S)-4-Hydroxy-2,3,4,5-tetrahydrodipicolinate + NADPH + H+ (R04199, EC 1.17.1.8). Catalysed by 4-hydroxy-tetrahydrodipicolinate reductase: dapB.
- LL-2,6-Diaminoheptanedioate <=> meso-2,6-Diaminoheptanedioate (R02735, EC 5.1.1.7). Catalysed by diaminopimelate epimerase: dapF (AB3X08_03645).
- Prephenate <=> L-Arogenate. Oxaloacetate + L-Arogenate <=> L-Aspartate + Prephenate (R01731, EC 2.6.1.57). Catalysed by aromatic-amino-acid transaminase: AB3X08_00125.
- L-Arogenate <=> L-Phenylalanine. L-Arogenate <=> L-Phenylalanine + H2O + CO2 (R00691, EC 4.2.1.51). Catalysed by chorismate mutase / prephenate dehydratase: pheA.
- L-Histidine => Hercynine. L-Histidine + 3 S-Adenosyl-L-methionine + H+ <=> Hercynine + 3 S-Adenosyl-L-homocysteine (R01169, EC 2.1.1.44). Catalysed by L-histidine Nalpha-methyltransferase: egtD (AB3X08_05745).
- trans,trans-Farnesyl diphosphate <=> di-trans,poly-cis-Undecaprenyl diphosphate. trans,trans-Farnesyl diphosphate + 8 Isopentenyl diphosphate <=> di-trans,poly-cis-Undecaprenyl diphosphate + 8 Diphosphate (R06447, EC 2.5.1.31). Catalysed by undecaprenyl diphosphate synthase: uppS (AB3X08_08210).
- Acetyl-CoA <=> Malonyl-CoA. ATP + Acetyl-CoA + HCO3- <=> ADP + Orthophosphate + Malonyl-CoA (R00742, EC 6.4.1.2). Catalysed by acetyl-CoA carboxylase, biotin carboxylase subunit: accC (AB3X08_19765); acetyl-CoA carboxylase carboxyl transferase subunit beta: accD (AB3X08_14105); acetyl-CoA carboxylase biotin carboxyl carrier protein: accB (AB3X08_19755).
- Acetaldehyde <=> Acetate. Acetaldehyde + NAD+ + H2O <=> Acetate + NADH + H+ (R00710, EC 1.2.1.3). Catalysed by aldehyde dehydrogenase (NAD+): AB3X08_08360.
- Acetate <=> Acetyl-CoA. ATP + Acetate + CoA <=> AMP + Diphosphate + Acetyl-CoA (R00235, EC 6.2.1.1). Catalysed by acetyl-CoA synthetase: acs (AB3X08_21920).
- Propanoyl-CoA + Acetyl-CoA <=> 2-Methylacetoacetyl-CoA. Propanoyl-CoA + Acetyl-CoA <=> CoA + 2-Methylacetoacetyl-CoA (R00927, EC 2.3.1.16). Catalysed by acetyl-CoA acyltransferase: AB3X08_10565.
- cis-beta-D-Glucosyl-2-hydroxycinnamate <=> cis-2-Hydroxycinnamate. cis-beta-D-Glucosyl-2-hydroxycinnamate + H2O <=> cis-2-Hydroxycinnamate + D-Glucose (R04998, EC 3.2.1.21). Catalysed by beta-glucosidase: AB3X08_15845.
- Acetaldehyde <=> Acetate. Acetaldehyde + NADP+ + H2O <=> Acetate + NADPH + H+ (R00711, EC 1.2.1.-). Catalysed by aldehyde dehydrogenase: adh (AB3X08_00155).
- Malonyl-CoA <=> Dodecanoyl-[acyl-carrier protein]. Malonyl-CoA + Acetyl-CoA <=> Dodecanoyl-[acyl-carrier protein] (R11671). Catalysed by 3-oxoacyl-[acyl-carrier protein] reductase: AB3X08_10950.
- Pyruvate <=> Phosphoenolpyruvate. ATP + Pyruvate <=> ADP + Phosphoenolpyruvate (R00200, EC 2.7.1.40). Catalysed by pyruvate kinase: pyk (AB3X08_05235).
- Pyruvate <=> Acetyl-CoA. Pyruvate + CoA + NAD+ <=> Acetyl-CoA + CO2 + NADH + H+ (R00209, EC 1.2.1.104). Catalysed by pyruvate dehydrogenase E1 component: aceE (AB3X08_19590); dihydrolipoyl dehydrogenase: lpdA; pyruvate dehydrogenase E2 component (dihydrolipoyllysine-residue acetyltransferase): aceF (AB3X08_18980).
- Sinapyl alcohol <=> Syringyl lignin (R03919, EC 1.11.1.21). Catalysed by catalase-peroxidase: katG (AB3X08_15125).
- L-Tyrosine <=> 3-(4-Hydroxyphenyl)pyruvate. L-Tyrosine + 2-Oxoglutarate <=> 3-(4-Hydroxyphenyl)pyruvate + L-Glutamate (R00734, EC 2.6.1.57). Catalysed by aromatic-amino-acid transaminase: AB3X08_00125.
- Coniferyl alcohol <=> Guaiacyl lignin (R02596, EC 1.11.1.21). Catalysed by catalase-peroxidase: katG.
- 4-Coumaryl alcohol <=> p-Hydroxyphenyl lignin (R04007, EC 1.11.1.21). Catalysed by catalase-peroxidase: katG.
- Dimethylallyl diphosphate <=> tRNA containing 6-isopentenyladenosine. Dimethylallyl diphosphate + tRNA adenine <=> Diphosphate + tRNA containing 6-isopentenyladenosine (R01122, EC 2.5.1.75). Catalysed by tRNA dimethylallyltransferase: miaA (AB3X08_12570).
- Dimethylallyl diphosphate <=> 1-Hydroxy-2-methyl-2-butenyl 4-diphosphate. Dimethylallyl diphosphate + 2 Oxidized ferredoxin + H2O <=> 1-Hydroxy-2-methyl-2-butenyl 4-diphosphate + 2 Reduced ferredoxin + 2 H+ (R08210, EC 1.17.7.4). Catalysed by 4-hydroxy-3-methylbut-2-en-1-yl diphosphate reductase: ispH.
- 2-Oxoglutarate <=> Succinyl-CoA. 2-Oxoglutarate + CoA + NAD+ <=> Succinyl-CoA + CO2 + NADH + H+ (R08549, EC 1.2.1.105). Catalysed by dihydrolipoyl dehydrogenase: lpdA; 2-oxoglutarate dehydrogenase E2 component (dihydrolipoamide succinyltransferase): sucB (AB3X08_09950).
- L-Glutamate <=> 2-Oxoglutarate. 2 L-Glutamate + NADP+ <=> L-Glutamine + 2-Oxoglutarate + NADPH + H+ (R00114, EC 1.4.1.13). Catalysed by glutamate synthase (NADPH) large chain: gltB (AB3X08_01050).
- L-Glutamate <=> L-Glutamyl 5-phosphate. ATP + L-Glutamate <=> ADP + L-Glutamyl 5-phosphate (R00239, EC 2.7.2.11). Catalysed by glutamate 5-kinase: proB (AB3X08_13410).
- Uroporphyrinogen I <=> Coproporphyrinogen I. Uroporphyrinogen I <=> Coproporphyrinogen I + 4 CO2 (R04972, EC 4.1.1.37). Catalysed by uroporphyrinogen decarboxylase: hemE.
- Heme <=> Heme O. Heme + H2O + trans,trans-Farnesyl diphosphate <=> Heme O + Diphosphate (R07411, EC 2.5.1.141). Catalysed by heme o synthase: cyoE (AB3X08_02590).
- 3-Phospho-D-glycerate <=> 3-Phosphonooxypyruvate. 3-Phospho-D-glycerate + NAD+ <=> 3-Phosphonooxypyruvate + NADH + H+ (R01513, EC 1.1.1.95). Catalysed by D-3-phosphoglycerate dehydrogenase / 2-oxoglutarate reductase: serA (AB3X08_11975).
- L-Serine <=> Pyruvate. L-Serine <=> Pyruvate + Ammonia (R00220, EC 4.3.1.19). Catalysed by threonine dehydratase: AB3X08_02235, AB3X08_04550.
- O-Phospho-L-serine <=> 3-Phosphonooxypyruvate. O-Phospho-L-serine + 2-Oxoglutarate <=> 3-Phosphonooxypyruvate + L-Glutamate (R04173, EC 2.6.1.52). Catalysed by phosphoserine aminotransferase: serC (AB3X08_10385).
- 2-(2'-Methylthio)ethylmalic acid <=> 3-(2'-Methylthio)ethylmalic acid (R08620, EC 4.2.1.170). Catalysed by 3-isopropylmalate/(R)-2-methylmalate dehydratase large subunit: leuC.
- 2-Oxo-5-methylthiopentanoic acid <=> Homomethionine. 2-Oxo-5-methylthiopentanoic acid + L-Amino acid <=> Homomethionine + 2-Oxo acid (R08622, EC 2.6.1.-). Catalysed by branched-chain amino acid aminotransferase: AB3X08_17410.
- L-Homocysteine <=> L-Methionine. 5-Methyltetrahydropteroyltri-L-glutamate + L-Homocysteine <=> Tetrahydropteroyltri-L-glutamate + L-Methionine (R04405, EC 2.1.1.14). Catalysed by 5-methyltetrahydropteroyltriglutamate--homocysteine methyltransferase: metE (AB3X08_21120).
- L-Homocysteine <=> L-Methionine. S-Methyl-L-methionine + L-Homocysteine <=> 2 L-Methionine (R11063, EC 2.1.1.10). Catalysed by homocysteine S-methyltransferase: mmuM (AB3X08_14530).
- 2-Phospho-D-glycerate <=> Phosphoenolpyruvate. 2-Phospho-D-glycerate <=> Phosphoenolpyruvate + H2O (R00658, EC 4.2.1.11). Catalysed by enolase 1/2/3: eno (AB3X08_12645).
- 2-Phospho-D-glycerate <=> 3-Phospho-D-glycerate (R01518, EC 5.4.2.11). Catalysed by 2,3-bisphosphoglycerate-dependent phosphoglycerate mutase: gpmA (AB3X08_07640).
- Ammonia <=> L-Glutamine. L-Glutamine + H2O <=> L-Glutamate + Ammonia (R00256, EC 6.3.5.5). Catalysed by carbamoyl-phosphate synthase large subunit: carB; carbamoyl-phosphate synthase small subunit: carA.
- L-Proline <=> (S)-1-Pyrroline-5-carboxylate. L-Proline + NAD+ <=> (S)-1-Pyrroline-5-carboxylate + NADH + H+ (R01248, EC 1.5.1.2). Catalysed by pyrroline-5-carboxylate reductase: proC (AB3X08_06925).
- L-Proline <=> (S)-1-Pyrroline-5-carboxylate. L-Proline + NADP+ <=> (S)-1-Pyrroline-5-carboxylate + NADPH + H+ (R01251, EC 1.5.1.2). Catalysed by pyrroline-5-carboxylate reductase: proC.
- L-Proline <=> (S)-1-Pyrroline-5-carboxylate. L-Proline + Quinone <=> (S)-1-Pyrroline-5-carboxylate + Hydroquinone (R01253, EC 1.5.5.2). Catalysed by RHH-type transcriptional regulator, proline utilization regulon repressor / proline dehydrogenase / delta 1-pyrroline-5-carboxylate dehydrogenase: putA (AB3X08_02535).
- ATP + Glycerol <=> ADP + sn-Glycerol 3-phosphate (R00847, EC 2.7.1.30). Catalysed by glycerol kinase: glpK (AB3X08_20475).
- ATP + Glycerone <=> ADP + Glycerone phosphate (R01011, EC 2.7.1.29). Catalysed by glycerone kinase: AB3X08_20290.
- Links D-Glyceraldehyde and D-Glycerate. D-Glyceraldehyde + NAD+ + H2O <=> D-Glycerate + NADH + H+ (R01752, EC 1.2.1.3). Catalysed by aldehyde dehydrogenase (NAD+): AB3X08_08360.
- Phosphatidylserine <=> Phosphatidylethanolamine. Phosphatidylserine <=> Phosphatidylethanolamine + CO2 (R02055, EC 4.1.1.65). Catalysed by phosphatidylserine decarboxylase: asd (AB3X08_14200).
- 1,2-Diacyl-sn-glycerol <=> Phosphatidate. ATP + 1,2-Diacyl-sn-glycerol <=> ADP + Phosphatidate (R02240, EC 2.7.1.107). Catalysed by diacylglycerol kinase (ATP): AB3X08_17710.
- ADP <=> ATP. ATP + NDP <=> ADP + Nucleoside triphosphate (R00331, EC 2.7.4.6). Catalysed by nucleoside-diphosphate kinase: ndk (AB3X08_10580).
- N-Acetyl-L-glutamate 5-semialdehyde <=> N-Acetyl-L-glutamate 5-phosphate. N-Acetyl-L-glutamate 5-semialdehyde + Orthophosphate + NADP+ <=> N-Acetyl-L-glutamate 5-phosphate + NADPH + H+ (R03443, EC 1.2.1.38). Catalysed by N-acetyl-gamma-glutamyl-phosphate reductase: argC (AB3X08_13425).
- S-Adenosylmethioninamine + Putrescine <=> Spermidine. S-Adenosylmethioninamine + Putrescine <=> 5'-Methylthioadenosine + Spermidine (R01920, EC 2.5.1.16). Catalysed by spermidine synthase: speE (AB3X08_02335).
- sn-Glycerol 3-phosphate <=> Glycerone phosphate. sn-Glycerol 3-phosphate + FAD <=> Glycerone phosphate + FADH2 (R00848, EC 1.1.5.3). Catalysed by glycerol-3-phosphate dehydrogenase: glpD (AB3X08_20485).
- sn-Glycerol 3-phosphate <=> 1-Acyl-sn-glycerol 3-phosphate. sn-Glycerol 3-phosphate + Acyl-CoA <=> 1-Acyl-sn-glycerol 3-phosphate + CoA (R00851, EC 2.3.1.15). Catalysed by glycerol-3-phosphate O-acyltransferase: plsB (AB3X08_22135).
- D-Ribulose 5-phosphate <=> D-Xylulose 5-phosphate (R01529, EC 5.1.3.1). Catalysed by ribulose-phosphate 3-epimerase: rpe (AB3X08_20090).
- 2-Polyprenyl-6-methoxyphenol <=> 2-Polyprenyl-6-methoxy-1,4-benzoquinone. 2-Polyprenyl-6-methoxyphenol + Oxygen <=> 2-Polyprenyl-6-methoxy-1,4-benzoquinone + H2O (R08773, EC 1.14.13.-). Catalysed by 2-octaprenyl-6-methoxyphenol hydroxylase: ubiH.
- 2-Polyprenyl-6-methoxy-1,4-benzoquinone <=> 2-Polyprenyl-3-methyl-6-methoxy-1,4-benzoquinone. 2-Polyprenyl-6-methoxy-1,4-benzoquinone + S-Adenosyl-L-methionine <=> 2-Polyprenyl-3-methyl-6-methoxy-1,4-benzoquinone + S-Adenosyl-L-homocysteine (R08774). Catalysed by demethylmenaquinone methyltransferase / 2-methoxy-6-polyprenyl-1,4-benzoquinol methylase: ubiE.
- 2-Polyprenyl-3-methyl-6-methoxy-1,4-benzoquinone <=> 2-Polyprenyl-3-methyl-5-hydroxy-6-methoxy-1,4-benzoquinone. 2-Polyprenyl-3-methyl-6-methoxy-1,4-benzoquinone + Reduced acceptor + Oxygen <=> 2-Polyprenyl-3-methyl-5-hydroxy-6-methoxy-1,4-benzoquinone + Acceptor + H2O (R08775, EC 1.14.13.-). Catalysed by 3-demethoxyubiquinol 3-hydroxylase: AB3X08_17620.
- D-Glyceraldehyde 3-phosphate <=> Glycerone phosphate (R01015, EC 5.3.1.1). Catalysed by triosephosphate isomerase (TIM): tpiA (AB3X08_14085).
- D-Glyceraldehyde 3-phosphate <=> 3-Phospho-D-glyceroyl phosphate. D-Glyceraldehyde 3-phosphate + Orthophosphate + NAD+ <=> 3-Phospho-D-glyceroyl phosphate + NADH + H+ (R01061, EC 1.2.1.12). Catalysed by glyceraldehyde 3-phosphate dehydrogenase (phosphorylating): gap (AB3X08_05160).
- D-Glyceraldehyde 3-phosphate + D-Fructose 6-phosphate <=> D-Erythrose 4-phosphate + D-Xylulose 5-phosphate. D-Fructose 6-phosphate + D-Glyceraldehyde 3-phosphate <=> D-Erythrose 4-phosphate + D-Xylulose 5-phosphate (R01067, EC 2.2.1.1). Catalysed by transketolase: tkt (AB3X08_05015).
- D-Glyceraldehyde 3-phosphate + Sedoheptulose 7-phosphate <=> D-Xylulose 5-phosphate + D-Ribose 5-phosphate. Sedoheptulose 7-phosphate + D-Glyceraldehyde 3-phosphate <=> D-Ribose 5-phosphate + D-Xylulose 5-phosphate (R01641, EC 2.2.1.1). Catalysed by transketolase: tkt.
- D-Ribose 5-phosphate <=> D-Ribulose 5-phosphate (R01056, EC 5.3.1.6). Catalysed by ribose 5-phosphate isomerase A: rpiA (AB3X08_04805).
- D-Glyceraldehyde 3-phosphate + Sedoheptulose 7-phosphate <=> D-Erythrose 4-phosphate + D-Fructose 6-phosphate. Sedoheptulose 7-phosphate + D-Glyceraldehyde 3-phosphate <=> D-Erythrose 4-phosphate + D-Fructose 6-phosphate (R08575, EC 2.2.1.2). Catalysed by transaldolase: tal (AB3X08_17535).
- 2-Oxoadipate <=> Glutaryl-CoA. 2-Oxoadipate + CoA + NAD+ <=> Glutaryl-CoA + CO2 + NADH + H+ (R01933, EC 1.2.1.-). Catalysed by dihydrolipoyl dehydrogenase: lpdA; 2-oxoglutarate dehydrogenase E2 component (dihydrolipoamide succinyltransferase): sucB.
- Indole <=> L-Tryptophan. L-Serine + Indole <=> L-Tryptophan + H2O (R00674, EC 4.2.1.20). Catalysed by tryptophan synthase alpha chain: trpA.
- S-Adenosyl-L-methionine <=> S-Adenosylmethioninamine. S-Adenosyl-L-methionine + H+ <=> S-Adenosylmethioninamine + CO2 (R00178, EC 4.1.1.50). Catalysed by S-adenosylmethionine decarboxylase: speD (AB3X08_20020).
- L-Arginine <=> Urea + L-Ornithine. L-Arginine + H2O <=> L-Ornithine + Urea (R00551, EC 3.5.3.1). Catalysed by arginase: rocF (AB3X08_21055).
- L-Arginine <=> Agmatine. L-Arginine <=> Agmatine + CO2 (R00566, EC 4.1.1.19). Catalysed by arginine decarboxylase: speA (AB3X08_02340).
- alpha-D-Glucose 6-phosphate <=> beta-D-Glucose 6-phosphate (R02739, EC 5.3.1.9). Catalysed by glucose-6-phosphate isomerase: pgi (AB3X08_12270).
- beta-D-Glucose 6-phosphate <=> D-Glucono-1,5-lactone 6-phosphate. beta-D-Glucose 6-phosphate + NADP+ <=> D-Glucono-1,5-lactone 6-phosphate + NADPH + H+ (R02736, EC 1.1.1.363, 1.1.1.49). Catalysed by glucose-6-phosphate 1-dehydrogenase: zwf (AB3X08_13160), zwf (AB3X08_21385).
- D-Glucono-1,5-lactone 6-phosphate <=> 6-Phospho-D-gluconate. D-Glucono-1,5-lactone 6-phosphate + H2O <=> 6-Phospho-D-gluconate (R02035, EC 3.1.1.31). Catalysed by 6-phosphogluconolactonase: pgl (AB3X08_13170).
- 6-Phospho-D-gluconate <=> D-Ribulose 5-phosphate. 6-Phospho-D-gluconate + NADP+ <=> D-Ribulose 5-phosphate + CO2 + NADPH + H+ (R01528, EC 1.1.1.44). Catalysed by 6-phosphogluconate dehydrogenase: gnd (AB3X08_03905).
- 6-Phospho-D-gluconate <=> D-Ribulose 5-phosphate. 6-Phospho-D-gluconate + NAD+ <=> D-Ribulose 5-phosphate + CO2 + NADH + H+ (R10221, EC 1.1.1.343). Catalysed by 6-phosphogluconate dehydrogenase: gnd.
- beta-D-Glucose 6-phosphate <=> D-Glucono-1,5-lactone 6-phosphate. beta-D-Glucose 6-phosphate + NAD+ <=> D-Glucono-1,5-lactone 6-phosphate + NADH + H+ (R10907, EC 1.1.1.363). Catalysed by glucose-6-phosphate 1-dehydrogenase: zwf.
- alpha-D-Glucose 6-phosphate <=> beta-D-Fructose 6-phosphate (R02740, EC 5.3.1.9). Catalysed by glucose-6-phosphate isomerase: pgi.
- alpha-D-Glucose 6-phosphate <=> D-Fructose 6-phosphate (R13199, EC 5.3.1.9). Catalysed by glucose-6-phosphate isomerase: pgi.
- D-Gluconic acid <=> 6-Phospho-D-gluconate. ATP + D-Gluconic acid <=> ADP + 6-Phospho-D-gluconate (R01737, EC 2.7.1.12). Catalysed by gluconokinase: AB3X08_21985.
- D-Glucose 6-phosphate <=> D-Fructose 6-phosphate (R00771, EC 5.3.1.9). Catalysed by glucose-6-phosphate isomerase: pgi.
- Starch <=> D-Glucose 1-phosphate. Starch + Orthophosphate <=> Amylose + D-Glucose 1-phosphate (R02111, EC 2.4.1.1). Catalysed by 4-alpha-glucanotransferase: malQ (AB3X08_03525).
- Starch <=> Maltose + Dextrin. Starch <=> Dextrin + Maltose (R02112, EC 3.2.1.1). Catalysed by maltose alpha-D-glucosyltransferase / alpha-amylase: treS (AB3X08_03080).
- Maltodextrin <=> Maltose. Maltodextrin + H2O <=> Maltose (R11262, EC 3.2.1.1). Catalysed by maltose alpha-D-glucosyltransferase / alpha-amylase: treS.
- alpha,alpha-Trehalose <=> D-Glucose. alpha,alpha-Trehalose + H2O <=> 2 D-Glucose (R00010, EC 3.2.1.28). Catalysed by alpha,alpha-trehalase: treA (AB3X08_19340).
- Succinate <=> Succinyl-CoA. ATP + Succinate + CoA <=> ADP + Orthophosphate + Succinyl-CoA (R00405, EC 6.2.1.5). Catalysed by succinyl-CoA synthetase alpha subunit: sucD (AB3X08_05725); succinyl-CoA synthetase beta subunit: sucC (AB3X08_05720).
- Succinate <=> Fumarate. Quinone + Succinate <=> Hydroquinone + Fumarate (R02164, EC 1.3.5.1). Catalysed by succinate dehydrogenase flavoprotein subunit: sdhA (AB3X08_13130); succinate dehydrogenase cytochrome b subunit: sdhC (AB3X08_13140); succinate dehydrogenase membrane anchor subunit: sdhD (AB3X08_13135).
- L-Threonine <=> Glycine. L-Threonine <=> Glycine + Acetaldehyde (R00751, EC 4.1.2.48). Catalysed by threonine aldolase: AB3X08_20070.
- L-Threonine <=> 2-Oxobutanoate. L-Threonine <=> 2-Oxobutanoate + Ammonia (R00996, EC 4.3.1.19). Catalysed by threonine dehydratase: AB3X08_02235, AB3X08_04550.
- Fe-coproporphyrin III <=> Coproporphyrin III. Fe-coproporphyrin III + 2 H+ <=> Coproporphyrin III + Fe2+ (R11329, EC 4.99.1.9). Catalysed by protoporphyrin/coproporphyrin ferrochelatase: hemH.
- Aminofructose 6-phosphate <=> Iminoerythrose 4-phosphate. Aminofructose 6-phosphate + D-Ribose 5-phosphate <=> Iminoerythrose 4-phosphate + Sedoheptulose 7-phosphate (R06590, EC 2.2.1.1). Catalysed by transketolase: tkt.
- IMP <=> 1-(5'-Phosphoribosyl)-5-formamido-4-imidazolecarboxamide. IMP + H2O <=> 1-(5'-Phosphoribosyl)-5-formamido-4-imidazolecarboxamide (R01127, EC 3.5.4.10). Catalysed by phosphoribosylaminoimidazolecarboxamide formyltransferase / IMP cyclohydrolase: purH (AB3X08_19855).
- IMP <=> Xanthosine 5'-phosphate. IMP + NAD+ + H2O <=> Xanthosine 5'-phosphate + NADH + H+ (R01130, EC 1.1.1.205). Catalysed by IMP dehydrogenase: guaB (AB3X08_10650).
- Xanthosine 5'-phosphate <=> Xanthine. Xanthosine 5'-phosphate + Diphosphate <=> Xanthine + 5-Phospho-alpha-D-ribose 1-diphosphate (R02142, EC 2.4.2.8). Catalysed by hypoxanthine phosphoribosyltransferase: AB3X08_14970.
- Xanthosine 5'-phosphate <=> Xanthosine. Xanthosine 5'-phosphate + H2O <=> Xanthosine + Orthophosphate (R02719, EC 3.1.3.5). Catalysed by 5'/3'-nucleotidase: surE (AB3X08_12615).
- Sulfate <=> Adenylyl sulfate. ATP + Sulfate <=> Diphosphate + Adenylyl sulfate (R00529, EC 2.7.7.4). Catalysed by bifunctional enzyme CysN/CysC: cysN (AB3X08_05480); sulfate adenylyltransferase subunit 2: cysD (AB3X08_05475).
- L-Asparagine <=> L-Aspartate. ATP + L-Aspartate + L-Glutamine + H2O <=> AMP + Diphosphate + L-Asparagine + L-Glutamate (R00578, EC 6.3.5.4). Catalysed by asparagine synthase (glutamine-hydrolysing): asnB (AB3X08_05680), asnB (AB3X08_08300).
- Ethanol <=> Acetaldehyde. Ethanol + NAD+ <=> Acetaldehyde + NADH + H+ (R00754, EC 1.1.1.1). Catalysed by alcohol dehydrogenase, propanol-preferring: adhP (AB3X08_00160).
- 5-Phosphoribosylamine <=> 5-Phospho-alpha-D-ribose 1-diphosphate. 5-Phosphoribosylamine + Diphosphate + L-Glutamate <=> L-Glutamine + 5-Phospho-alpha-D-ribose 1-diphosphate + H2O (R01072, EC 2.4.2.14). Catalysed by amidophosphoribosyltransferase: purF (AB3X08_16840).
- L-Leucine <=> 4-Methyl-2-oxopentanoate. L-Leucine + 2-Oxoglutarate <=> 4-Methyl-2-oxopentanoate + L-Glutamate (R01090, EC 2.6.1.42). Catalysed by branched-chain amino acid aminotransferase: AB3X08_17410.
- Butanoyl-CoA <=> Crotonoyl-CoA. Butanoyl-CoA + NAD+ <=> Crotonoyl-CoA + NADH + H+ (R01171, EC 1.3.1.44). Catalysed by enoyl-[acyl-carrier protein] reductase / trans-2-enoyl-CoA reductase (NAD+): fabV (AB3X08_00225).
- alpha-D-Glucose <=> beta-D-Glucose (R01602, EC 5.1.3.3). Catalysed by aldose 1-epimerase: AB3X08_15185.
- Prunasin <=> Mandelonitrile. Prunasin + H2O <=> Mandelonitrile + D-Glucose (R02558, EC 3.2.1.21). Catalysed by beta-glucosidase: AB3X08_15845.
- Prunasin <=> Amygdalin. Prunasin + D-Glucose <=> Amygdalin + H2O (R02985, EC 3.2.1.21). Catalysed by beta-glucosidase: AB3X08_15845.
- (S)-3-Hydroxybutanoyl-CoA <=> Crotonoyl-CoA. (S)-3-Hydroxybutanoyl-CoA <=> Crotonoyl-CoA + H2O (R03026, EC 4.2.1.150). Catalysed by short-chain-enoyl-CoA hydratase: AB3X08_08585.
- 5-Phosphoribosylamine <=> 5'-Phosphoribosylglycinamide. ATP + 5-Phosphoribosylamine + Glycine <=> ADP + Orthophosphate + 5'-Phosphoribosylglycinamide (R04144, EC 6.3.4.13). Catalysed by phosphoribosylamine---glycine ligase: purD (AB3X08_19865).
- 5'-Phosphoribosylglycinamide <=> 5'-Phosphoribosyl-N-formylglycinamide. 10-Formyltetrahydrofolate + 5'-Phosphoribosylglycinamide <=> Tetrahydrofolate + 5'-Phosphoribosyl-N-formylglycinamide (R04325, EC 2.1.2.2). Catalysed by phosphoribosylglycinamide formyltransferase 1: purN (AB3X08_07170).
- 5'-Phosphoribosyl-N-formylglycinamide <=> 2-(Formamido)-N1-(5'-phosphoribosyl)acetamidine. ATP + 5'-Phosphoribosyl-N-formylglycinamide + L-Glutamine + H2O <=> ADP + Orthophosphate + 2-(Formamido)-N1-(5'-phosphoribosyl)acetamidine + L-Glutamate (R04463, EC 6.3.5.3). Catalysed by phosphoribosylformylglycinamidine synthase: purL (AB3X08_18430).
- 2-(Formamido)-N1-(5'-phosphoribosyl)acetamidine <=> Aminoimidazole ribotide. ATP + 2-(Formamido)-N1-(5'-phosphoribosyl)acetamidine <=> ADP + Orthophosphate + Aminoimidazole ribotide (R04208, EC 6.3.3.1). Catalysed by phosphoribosylformylglycinamidine cyclo-ligase: purM (AB3X08_07185).
- 5-Carboxyamino-1-(5-phospho-D-ribosyl)imidazole <=> 1-(5-Phospho-D-ribosyl)-5-amino-4-imidazolecarboxylate (R07405, EC 5.4.99.18). Catalysed by 5-(carboxyamino)imidazole ribonucleotide mutase: purE (AB3X08_08945).
- 1-(5'-Phosphoribosyl)-5-amino-4-(N-succinocarboxamide)-imidazole <=> 1-(5'-Phosphoribosyl)-5-amino-4-imidazolecarboxamide. 1-(5'-Phosphoribosyl)-5-amino-4-(N-succinocarboxamide)-imidazole <=> Fumarate + 1-(5'-Phosphoribosyl)-5-amino-4-imidazolecarboxamide (R04559, EC 4.3.2.2). Catalysed by adenylosuccinate lyase: purB (AB3X08_09970).
- 1-(5'-Phosphoribosyl)-5-amino-4-imidazolecarboxamide <=> 1-(5'-Phosphoribosyl)-5-formamido-4-imidazolecarboxamide. 10-Formyltetrahydrofolate + 1-(5'-Phosphoribosyl)-5-amino-4-imidazolecarboxamide <=> Tetrahydrofolate + 1-(5'-Phosphoribosyl)-5-formamido-4-imidazolecarboxamide (R04560, EC 2.1.2.3). Catalysed by phosphoribosylaminoimidazolecarboxamide formyltransferase / IMP cyclohydrolase: purH.
- 2-Octaprenyl-6-methoxy-1,4-benzoquinone <=> 2-Octaprenyl-3-methyl-6-methoxy-1,4-benzoquinone. 2-Octaprenyl-6-methoxy-1,4-benzoquinone + S-Adenosyl-L-methionine <=> 2-Octaprenyl-3-methyl-6-methoxy-1,4-benzoquinone + S-Adenosyl-L-homocysteine (R04990). Catalysed by demethylmenaquinone methyltransferase / 2-methoxy-6-polyprenyl-1,4-benzoquinol methylase: ubiE.
- 2-Octaprenyl-3-methyl-5-hydroxy-6-methoxy-1,4-benzoquinone <=> Ubiquinone-8. 2-Octaprenyl-3-methyl-5-hydroxy-6-methoxy-1,4-benzoquinone + S-Adenosyl-L-methionine <=> Ubiquinone-8 + S-Adenosyl-L-homocysteine (R05614, EC 2.1.1.64). Catalysed by 2-polyprenyl-6-hydroxyphenyl methylase / 3-demethylubiquinone-9 3-methyltransferase: ubiG.
- UDP-glucose <=> D-Glucose 1-phosphate. UTP + D-Glucose 1-phosphate <=> Diphosphate + UDP-glucose (R00289, EC 2.7.7.9). Catalysed by UTP--glucose-1-phosphate uridylyltransferase: galU (AB3X08_10560).
- alpha,alpha'-Trehalose 6-phosphate <=> alpha,alpha-Trehalose. alpha,alpha'-Trehalose 6-phosphate + H2O <=> alpha,alpha-Trehalose + Orthophosphate (R02778, EC 3.1.3.12). Catalysed by trehalose 6-phosphate phosphatase: otsB (AB3X08_05830).
- (S)-3-Methyl-2-oxopentanoic acid + Enzyme N6-(lipoyl)lysine <=> [Dihydrolipoyllysine-residue (2-methylpropanoyl)transferase] S-(2-methylbutanoyl)dihydrolipoyllysine + CO2 (R04225, EC 1.2.4.4). Catalysed by 2-oxoisovalerate dehydrogenase E1 component subunit alpha: pdhA (AB3X08_20225).
- Enzyme N6-(dihydrolipoyl)lysine + NAD+ <=> Enzyme N6-(lipoyl)lysine + NADH + H+ (R07618, EC 1.8.1.4). Catalysed by dihydrolipoyl dehydrogenase: lpdA.

The pathway described above: Biosynthesis of secondary metabolites - Xanthomonas tesorieronis
KEGG pathway xts01110

[Modules complete in this genome]
- Valine/isoleucine biosynthesis, pyruvate => valine / 2-oxobutanoate => isoleucine (M00019)
- Shikimate pathway, phosphoenolpyruvate + erythrose-4P => chorismate (M00022)
- Tryptophan biosynthesis, chorismate => tryptophan (M00023)
- Phenylalanine biosynthesis, chorismate => phenylpyruvate => phenylalanine (M00024)
- Riboflavin biosynthesis, plants and bacteria, GTP => riboflavin/FMN/FAD (M00125)
- Histidine biosynthesis, PRPP => histidine (M00026)
- Glyoxylate cycle (M00012)
- Pantothenate biosynthesis, valine/L-aspartate => pantothenate (M00119)
- Heme biosynthesis, plants and bacteria, glutamate => heme (M00121)
- Leucine biosynthesis, 2-oxoisovalerate => 2-oxoisocaproate (M00432)
- dTDP-L-Rha biosynthesis, Glc-1P => dTDP-L-Rha (M00793)
